One subsystem of th2_transposed_filled_constrained (YahyaFarooqi/AntiGEM), a genome-scale metabolic model of Bacillus subtilis subsp. subtilis str. 168: 7 reactions and 6 genes.
The model file names no subsystems; reactions are grouped by the subsystem or pathway that their identifiers have in BiGG, VMH, KEGG or MetaCyc, so a group may be only a fragment of its pathway.

- S-Adenosyl-L-methionine + Cytosine <=> 5-Methylcytosine + S-Adenosyl-L-homocysteine + H+ in the cytosol. Cytosine 5 methyltransferase (EC 2.1.1.37), encoded by mtbP.
- L-Homoserine + Succinyl-CoA <=> CoA + O-Succinyl-L-homoserine in the cytosol. Homoserine O-succinyltransferase (EC 2.3.1.46), encoded by metAA.
- Hydrogen sulfide + O-Succinyl-L-homoserine => L-Homocysteine + Succinate in the cytosol. O succinylhomoserine lyase  H2S (EC 2.5.1.48, 2.5.1.-), encoded by metI.
- L-Homocysteine + L-Serine => L-Cystathionine + H2O in the cytosol. Cystathionine beta synthase (EC 4.2.1.22), encoded by mccA.
- L-Cystathionine + H2O => 2-Oxobutanoate + L-Cysteine + Ammonium in the cytosol. Cystathionine g lyase (EC 4.4.1.1), encoded by mccB.
- 5-Methyltetrahydrofolate + L-Homocysteine => H+ + L-Methionine + 5,6,7,8-Tetrahydrofolate in the cytosol. Methionine synthase (EC 2.1.1.13), encoded by metE.
- H2O + O-Succinyl-L-homoserine => 2-Oxobutanoate + H+ + Ammonium + Succinate in the cytosol. O succinylhomoserine lyase  elimination   reversible (EC 4.2.99.9, 2.5.1.48), encoded by metI.

Genes: mccB, mccA, mtbP, metAA, metE, metI

Subsystem: Methionine Metabolism